A KEGG organism pathway
Organism: Lactobacillus helveticus H9 (Prokaryotes > Bacteria > Bacilli > Lactobacillus)
Derived from the reference map by orthology, which does not show that the pathway is active here.

[Reactions]
Riboflavin => FMN. ATP + Riboflavin <=> ADP + FMN (R00549, EC 2.7.1.26). Catalysed by riboflavin kinase / FMN adenylyltransferase: LBH_1101.
FMN => FAD. ATP + FMN <=> Diphosphate + FAD (R00161, EC 2.7.7.2). Catalysed by riboflavin kinase / FMN adenylyltransferase: LBH_1101.
FMN => Reduced FMN. Reduced FMN + NAD+ <=> FMN + NADH + H+ (R05705, EC 1.5.1.36). Catalysed by flavin reductase (NADH) subunit 1: LBH_1581; flavin reductase (NADH) subunit 2: LBH_1580.
FMN => Reduced FMN. Reduced FMN + NADP+ <=> FMN + NADPH + H+ (R05706, EC 1.5.1.38). Catalysed by FMN reductase (NADPH): LBH_0994.
Riboflavin => Reduced riboflavin. Reduced riboflavin + NAD+ <=> Riboflavin + NADH + H+ (R09750, EC 1.5.1.36). Catalysed by flavin reductase (NADH) subunit 1: LBH_1581; flavin reductase (NADH) subunit 2: LBH_1580.
FAD => FADH2. FADH2 + NAD+ <=> FAD + NADH + H+ (R09748, EC 1.5.1.36). Catalysed by flavin reductase (NADH) subunit 1: LBH_1581; flavin reductase (NADH) subunit 2: LBH_1580.
Dimethylallyl diphosphate => Dimethylallyl phosphate. Dimethylallyl diphosphate + H2O <=> Dimethylallyl phosphate + Orthophosphate (R12896, EC 3.6.1.-). Catalysed by ADP-ribose diphosphatase: LBH_0721, LBH_1230.

Name of this pathway: Riboflavin metabolism - Lactobacillus helveticus H9
KEGG pathway lhh00740
Class: Metabolism > Metabolism of cofactors and vitamins
